Path2Models BMID000000142073: D-Alanine metabolism
Organism: Lactococcus lactis subsp. cremoris (strain NZ9000)
3 reactions and 4 genes.
The model assigns no subsystems; reactions are grouped by the KEGG pathway of their KEGG reaction, so a group may be only a fragment of its pathway. Arrows are two-way because the pipeline did not curate directions.

1. D-alanine:D-alanine ligase (ADP-forming) (MNXR614_i), EC 6.3.2.4
   H(+) + D-alanyl-D-alanine + ADP + phosphate ⇌ 2 D-alanine zwitterion + ATP  (intracellular)
   Genes: LLNZ_01885

2. alanine racemase (MNXR626_i), EC 5.1.1.1
   D-alanine zwitterion ⇌ L-alanine zwitterion  (intracellular)
   Genes: LLNZ_08785

3. D-Alanine:poly(ribitol phosphate) ligase (AMP-forming) (MNXR6700_i), EC 6.1.1.13
   H(+) + diphosphate(3-) + AMP + O-D-alanyl-poly(ribitol phosphate) ⇌ D-alanine zwitterion + poly(ribitol phosphate) + ATP  (intracellular)
   Genes: LLNZ_06280 or LLNZ_06290